A KEGG organism pathway
Organism: Enterococcus faecalis 7L76 (Prokaryotes > Bacteria > Bacilli > Enterococcus)
The steps and any description are KEGG's general ones. This genome's genes are matched to them by orthology.

[Reaction sequence 1 (genes listed for only part of it)]
(1) D-Glucose 1-phosphate => dTDP-glucose. dTTP + D-Glucose 1-phosphate <=> Diphosphate + dTDP-glucose (R02328, EC 2.7.7.24). Catalysed by glucose-1-phosphate thymidylyltransferase: ENT_14790.
(2) dTDP-glucose => dTDP-4-oxo-6-deoxy-D-glucose. dTDP-glucose <=> dTDP-4-oxo-6-deoxy-D-glucose + H2O (R06513, EC 4.2.1.46). Catalysed by dTDP-glucose 4,6-dehydratase: ENT_14770.
(3) dTDP-4-oxo-6-deoxy-D-glucose => dTDP-4-dehydro-beta-L-rhamnose. Reaction R06514. No gene is listed for this step.
(4) dTDP-4-dehydro-beta-L-rhamnose => dTDP-L-rhamnose. dTDP-L-rhamnose + NADP+ <=> dTDP-4-dehydro-beta-L-rhamnose + NADPH + H+ (R02777, EC 1.1.1.133). Catalysed by dTDP-4-dehydrorhamnose reductase: ENT_14760.

[Further reactions]
  1D-myo-Inositol 3-phosphate => myo-Inositol. 1D-myo-Inositol 3-phosphate + H2O <=> myo-Inositol + Orthophosphate (R01187, EC 3.1.3.25). Catalysed by myo-inositol-1(or 4)-monophosphatase: ENT_16760.
  D-Glucose => D-Glucose 6-phosphate. ATP + D-Glucose <=> ADP + D-Glucose 6-phosphate (R00299, EC 2.7.1.2). Catalysed by glucokinase: ENT_19540.

This pathway is Streptomycin biosynthesis - Enterococcus faecalis 7L76.
KEGG pathway ene00521
Class: Metabolism > Biosynthesis of other secondary metabolites
